One subsystem of Lactobacillus plantarum strain CIF17AN2 (Tjmoutinho/Lactobacillus), a genome-scale metabolic model of Lactiplantibacillus plantarum: 7 reactions and 8 genes.
The model file names no subsystems; reactions are grouped by the subsystem or pathway that their identifiers have in BiGG, VMH, KEGG or MetaCyc, so a group may be only a fragment of its pathway.

1. L-Tyrosine:2-oxoglutarate aminotransferase, EC 2.6.1.1, 2.6.1.5, 2.6.1.57
   2-Oxoglutarate + L-Tyrosine <-> L-Glutamate + p-hydroxyphenylpyruvate  (cytosol)
   Genes: (1590_._344_._peg_._1318 or 1590_._344_._peg_._1663 or 1590_._344_._peg_._1665 or 1590_._344_._peg_._1831 or 1590_._344_._peg_._2806 or 1590_._344_._peg_._818 or 1590_._344_._peg_._819) or 1590_._344_._peg_._2695

2. rxn03397_c, EC 2.1.1.201
   S-Adenosyl-L-methionine + 2-Octaprenyl-6-methoxy-1,4-benzoquinone -> S-Adenosyl-homocysteine + H+ + 2-Octaprenyl-3-methyl-6-methoxy-1,4-benzoquinone  (cytosol)

3. 2-Octaprenyl-3-methyl-6-methoxy-1,4-benzoquinone ,NADPH2:oxygen oxidoreductase, EC 1.14.13.-
   NADPH + O2 + H+ + 2-Octaprenyl-3-methyl-6-methoxy-1,4-benzoquinone -> H2O + NADP + 2-Octaprenyl-3-methyl-5-hydroxy-6-methoxy-1,4-benzoquinone  (cytosol)

4. 3-demethylubiquinone-9 3-o-methyltransferase, EC 2.1.1.64
   S-Adenosyl-L-methionine + 2-Octaprenyl-3-methyl-5-hydroxy-6-methoxy-1,4-benzoquinone -> S-Adenosyl-homocysteine + H+ + Ubiquinone-8  (cytosol)

5. all-trans-octaprenyl-diphosphate:4-hydroxybenzoate 3-octaprenyltransferase, EC 2.5.1.-, 2.5.1.39
   4-Hydroxybenzoate + Farnesylfarnesylgeraniol -> PPi + H+ + 3-Octaprenyl-4-hydroxybenzoate  (cytosol)

6. 3-octaprenyl-4-hydroxybenzoate carboxy-lyase, EC 4.1.1.-
   H+ + 3-Octaprenyl-4-hydroxybenzoate -> CO2 + 2-Octaprenylphenol  (cytosol)

7. S-adenosyl-L-methionine:3-(all-trans-octaprenyl)benzene-1,2-diol 2-O-methyltransferase, EC 2.1.1.222
   S-Adenosyl-L-methionine + 2-Octaprenyl-6-hydroxyphenol -> S-Adenosyl-homocysteine + H+ + 2-Octaprenyl-6-methoxyphenol  (cytosol)

Genes: 1590_._344_._peg_._1318, 1590_._344_._peg_._1663, 1590_._344_._peg_._1665, 1590_._344_._peg_._1831, 1590_._344_._peg_._2806, 1590_._344_._peg_._818, 1590_._344_._peg_._819, 1590_._344_._peg_._2695

Subsystem: Ubiquinone and other terpenoid-quinone biosynthesis